KBase model GCF_000265465.1: Peptidoglycan biosynthesis
Organism: Ornithobacterium rhinotracheale DSM 15997
5 reactions and 3 genes.
The model file names no subsystems; reactions are grouped by the subsystem or pathway that their identifiers have in BiGG, VMH, KEGG or MetaCyc, so a group may be only a fragment of its pathway.

- H2O + Bactoprenyl diphosphate => Phosphate + 2 H+ + Undecaprenylphosphate in the cytosol. Undecaprenyl-diphosphate phosphohydrolase (EC 3.6.1.27), encoded by ORNRH_RS07020.
- Undecaprenylphosphate + UDPMurAc(oyl-L-Ala-D-gamma-Glu-L-Lys-D-Ala-D-Ala) <=> UMP + MurAc(oyl-L-Ala-D-gamma-Glu-L-Lys-D-Ala-D-Ala)-diphospho- undecaprenol in the cytosol. UDPMurAc(oyl-L-Ala-D-gamma-Glu-L-Lys-D-Ala-D-Ala):undecaprenyl-phosphate phospho-N-acetylmuramoyl-pentapeptide-transferase (EC 2.7.8.13), encoded by mraY.
- Undecaprenylphosphate + UDP-N-acetylmuramoyl-L-alanyl-D-glutamyl-6-carboxy-L-lysyl-D-alanyl- D-alanine <=> UMP + Undecaprenyl-diphospho-N-acetylmuramoyl-L-alanyl-D-glutamyl-meso-2-6-diaminopimeloyl-D-alanyl-D-alanine in the cytosol. UDP-N-acetylmuramoyl-L-alanyl-gamma-D-glutamyl-meso-2,6-diaminopimeloyl-D-alanyl-D-alanine:undecaprenyl-phosphate phospho-N-acetylmuramoyl-pentapeptide-transferase (EC 2.7.8.13), encoded by mraY.
- UDP-N-acetylglucosamine + Undecaprenyl-diphospho-N-acetylmuramoyl-L-alanyl-D-glutamyl-meso-2-6-diaminopimeloyl-D-alanyl-D-alanine <=> UDP + Undecaprenyl-diphospho-N-acetylmuramoyl--N-acetylglucosamine-L-ala-D-glu-meso-2-6-diaminopimeloyl-D-ala-D-ala in the cytosol. UDP-N-acetyl-D-glucosamine:undecaprenyl-diphospho-N-acetylmuramoyl-L-alanyl-gamma-D-glutamyl-meso-2,6-diaminopimeloyl-D-alanyl-D-alanine 4-beta-N-acetylglucosaminlytransferase (EC 2.4.1.227), encoded by murG.
- UDP-N-acetylglucosamine + MurAc(oyl-L-Ala-D-gamma-Glu-L-Lys-D-Ala-D-Ala)-diphospho- undecaprenol <=> UDP + Undecaprenyl-diphospho-N-acetylmuramoyl-(N-acetylglucosamine)-L-alanyl-gamma-D-glutamyl-L-lysyl-D-alanyl-D-alanine in the cytosol. UDP-N-acetyl-D-glucosamine:N-acetyl-alpha-D-muramyl(oyl-L-Ala-gamma-D-Glu-L-Lys-D-Ala-D-Ala)-diphosphoundecaprenol 4-beta-N-acetylglucosaminlytransferase (EC 2.4.1.227), encoded by murG.

Genes: murG, mraY, ORNRH_RS07020